KBase model GCF_000454045.1: Alanine, aspartate and glutamate metabolism
Organism: Rhodococcus erythropolis CCM2595
18 reactions and 32 genes.
The model file names no subsystems; reactions are grouped by the subsystem or pathway that their identifiers have in BiGG, VMH, KEGG or MetaCyc, so a group may be only a fragment of its pathway.

1. (S)-1-pyrroline-5-carboxylate:NAD+ oxidoreductase, EC 1.5.1.12
   2 H2O + NAD + 1-Pyrroline-5-carboxylate <=> NADH + L-Glutamate + H+  (cytosol)
   Genes: O5Y_RS22040
   KEGG R00707

2. L-glutamine:D-fructose-6-phosphate isomerase (deaminating), EC 2.6.1.16
   L-Glutamine + D-fructose-6-phosphate <=> L-Glutamate + D-Glucosamine phosphate  (cytosol)
   Genes: O5Y_RS09065
   KEGG R00768

3. L-Glutamate:NAD+ oxidoreductase (deaminating), EC 1.4.1.2, 1.4.1.3, 1.4.1.4
   H2O + NAD + L-Glutamate <=> NADH + NH3 + 2-Oxoglutarate + H+  (cytosol)
   Genes: O5Y_RS02750 and O5Y_RS17600 and O5Y_RS24115
   KEGG R00243

4. 4-Aminobutanoate:2-oxoglutarate aminotransferase, EC 2.6.1.19
   2-Oxoglutarate + GABA <=> L-Glutamate + 4-Oxobutanoate  (cytosol)
   Genes: O5Y_RS02760 and O5Y_RS26350
   KEGG R01648

5. L-Glutamate:ammonia ligase (ADP-forming), EC 6.3.1.2
   ATP + NH3 + L-Glutamate => ADP + Phosphate + L-Glutamine + H+  (cytosol)
   Genes: O5Y_RS17665 or (O5Y_RS25655 and O5Y_RS16520)
   KEGG R00253

6. L-Glutamine amidohydrolase, EC 3.5.1.2, 3.5.1.38, 6.3.5.4
   H2O + L-Glutamine => NH3 + L-Glutamate  (cytosol)
   Genes: O5Y_RS12950
   KEGG R00256

7. L-Glutamate:NADP+ oxidoreductase (deaminating), EC 1.4.1.3, 1.4.1.4
   H2O + NADP + L-Glutamate <=> NADPH + NH3 + 2-Oxoglutarate + H+  (cytosol)
   Genes: O5Y_RS17675
   KEGG R00248

8. L-Aspartate:2-oxoglutarate aminotransferase, EC 2.6.1.1
   2-Oxoglutarate + L-Aspartate <=> L-Glutamate + Oxaloacetate  (cytosol)
   Genes: O5Y_RS02510 and O5Y_RS04735 and O5Y_RS04905 and O5Y_RS04605 and O5Y_RS09845
   KEGG R00355

9. L-glutamate 1-carboxy-lyase (4-aminobutanoate-forming), EC 4.1.1.15
   L-Glutamate + H+ => CO2 + GABA  (cytosol)
   Genes: O5Y_RS15730 and O5Y_RS16100
   KEGG R00261

10. L-Glutamate:NADP+ oxidoreductase (transaminating), EC 1.4.1.13
   NADP + 2 L-Glutamate <=> NADPH + 2-Oxoglutarate + L-Glutamine + H+  (cytosol)
   Genes: O5Y_RS15320 and O5Y_RS00285 and O5Y_RS26915 and O5Y_RS00280 and O5Y_RS15325
   KEGG R00114

11. Succinate-semialdehyde:NAD+ oxidoreductase, EC 1.2.1.16, 1.2.1.24
   H2O + NAD + 4-Oxobutanoate => NADH + Succinate + 2 H+  (cytosol)
   Genes: O5Y_RS24555
   KEGG R00713

12. L-Alanine:NAD+ oxidoreductase (deaminating), EC 1.4.1.1
   H2O + NAD + L-Alanine <=> NADH + NH3 + Pyruvate + H+  (cytosol)
   Genes: O5Y_RS18135 and O5Y_RS03870
   KEGG R00396

13. L-Aspartic acid:oxygen oxidoreductase (deaminating), EC 1.4.3.16, 1.4.3.2
   H2O + O2 + L-Aspartate => NH3 + H2O2 + Oxaloacetate  (cytosol)
   Genes: O5Y_RS15810
   KEGG R00357

14. 2-(Nomega-L-arginino)succinate arginine-lyase (fumarate-forming), EC 4.3.2.1
   L-Argininosuccinate <=> L-Arginine + Fumarate  (cytosol)
   Genes: O5Y_RS15030
   KEGG R01086

15. L-Aspartate ammonia-lyase, EC 3.5.1.38, 4.3.1.1
   L-Aspartate <=> NH3 + Fumarate  (cytosol)
   Genes: O5Y_RS26760
   KEGG R00490

16. L-Citrulline:L-aspartate ligase (AMP-forming), EC 6.3.4.5
   ATP + L-Aspartate + Citrulline <=> PPi + AMP + 2 H+ + L-Argininosuccinate  (cytosol)
   Genes: O5Y_RS15035
   KEGG R01954

17. L-Asparagine amidohydrolase, EC 3.5.1.1, 3.5.1.38
   H2O + L-Asparagine => NH3 + L-Aspartate  (cytosol)
   Genes: O5Y_RS26770
   KEGG R00485

18. L-Aspartate:ammonia ligase (AMP-forming), EC 6.3.1.1, 6.3.5.4
   ATP + NH3 + L-Aspartate => PPi + AMP + 2 H+ + L-Asparagine  (cytosol)
   KEGG R00483

Genes: O5Y_RS15810, O5Y_RS15030, O5Y_RS09065, O5Y_RS22040, O5Y_RS02750, O5Y_RS17600, O5Y_RS24115, O5Y_RS02760, O5Y_RS26350, O5Y_RS24555, O5Y_RS17665, O5Y_RS25655, O5Y_RS16520, O5Y_RS12950, O5Y_RS17675, O5Y_RS18135, O5Y_RS03870, O5Y_RS02510, O5Y_RS04735, O5Y_RS04905, O5Y_RS04605, O5Y_RS09845, O5Y_RS15730, O5Y_RS16100, O5Y_RS15035, O5Y_RS15320, O5Y_RS00285, O5Y_RS26915, O5Y_RS00280, O5Y_RS15325, O5Y_RS26770, O5Y_RS26760